Cardiolipin Biosynthesis CL(a-13:0/i-21:0/i-12:0/i-13:0)[rac] (SMP0481987)

Organism: Homo sapiens
Category: Metabolite Pathway / Metabolic

Description
Cardiolipin (CL) is an important component of the inner mitochondrial membrane where it constitutes about 20% of the total lipid composition. It is essential for the optimal function of numerous enzymes that are involved in mitochondrial energy metabolism (Wikipedia). Cardiolipin biosynthesis occurs mainly in the mitochondria, but there also exists an alternative synthesis route for CDP-diacylglycerol that takes place in the endoplasmic reticulum. This second route may supplement this pathway. All membrane-localized enzymes are coloured dark green in the image. First, dihydroxyacetone phosphate (or glycerone phosphate) from glycolysis is used by the cytosolic enzyme glycerol-3-phosphate dehydrogenase [NAD(+)] to synthesize sn-glycerol 3-phosphate. Second, the mitochondrial outer membrane enzyme glycerol-3-phosphate acyltransferase esterifies an acyl-group to the sn-1 position of sn-glycerol 3-phosphate to form 1-acyl-sn-glycerol 3-phosphate (lysophosphatidic acid or LPA). Third, the enzyme 1-acyl-sn-glycerol-3-phosphate acyltransferase converts LPA into phosphatidic acid (PA or 1,2-diacyl-sn-glycerol 3-phosphate) by esterifying an acyl-group to the sn-2 position of the glycerol backbone. PA is then transferred to the inner mitochondrial membrane to continue cardiolipin synthesis. Fourth, magnesium-dependent phosphatidate cytidylyltransferase catalyzes the conversion of PA into CDP-diacylglycerol. Fifth, CDP-diacylglycerol--glycerol-3-phosphate 3-phosphatidyltransferase synthesizes phosphatidylglycerophosphate (PGP). Sixth, phosphatidylglycerophosphatase and protein-tyrosine phosphatase dephosphorylates PGP to form phosphatidylglycerol (PG). Last, cardiolipin synthase catalyzes the synthesis of cardiolipin by transferring a phosphatidyl group from a second CDP-diacylglycerol to PG. It requires a divalent metal cation cofactor.

Reactions among these elements
1. Dihydroxyacetone phosphate + NADH => Glycerol 3-phosphate + NAD; catalyst: Glycerol-3-phosphate dehydrogenase [NAD(+)], cytoplasmic (GPD1)
2. Anteisotridecanoyl-CoA + Glycerol 3-phosphate => Coenzyme A + LysoPA(a-13:0/0:0); catalyst: Glycerol-3-phosphate acyltransferase (GPAM)
3. LysoPA(a-13:0/0:0) + Isoheneicosanoyl-CoA => PA(a-13:0/i-21:0) + Coenzyme A; catalyst: 1-Acyl-sn-glycerol-3-phosphate acyltransferase epsilon (AGPAT5)
4. Cytidine triphosphate + PA(a-13:0/i-21:0) => Pyrophosphate + CDP-DG(a-13:0/i-21:0); catalyst: Phosphatidate cytidylyltransferase 2 (CDS2)
5. CDP-DG(a-13:0/i-21:0) + Glycerol 3-phosphate => PGP(a-13:0/i-21:0) + Cytidine monophosphate; catalyst: CDP-diacylglycerol--glycerol-3-phosphate 3-phosphatidyltransferase, mitochondrial (PGS1)

Proteins
Glycerol-3-phosphate dehydrogenase [NAD(+)], cytoplasmic (GPD1, P21695); 1-Acyl-sn-glycerol-3-phosphate acyltransferase epsilon (AGPAT5, Q9NUQ2); Phosphatidate cytidylyltransferase 2 (CDS2, O95674); CDP-diacylglycerol--glycerol-3-phosphate 3-phosphatidyltransferase, mitochondrial (PGS1, Q32NB8); Phosphatidylglycerophosphatase and protein-tyrosine phosphatase 1 (PTPMT1, Q8WUK0); Cardiolipin synthase (CRLS1, Q9UJA2); Glycerol-3-phosphate acyltransferase

Genes in the diagram
GPAM

Metabolites
Anteisotridecanoyl-CoA; CDP-DG(a-13:0/i-21:0); CDP-DG(i-12:0/i-13:0); Coenzyme A; Cytidine monophosphate; Cytidine triphosphate; Dihydroxyacetone phosphate; Glycerol 3-phosphate; Hydrogen Ion; Isoheneicosanoyl-CoA; LysoPA(a-13:0/0:0); NAD; NADH; PA(a-13:0/i-21:0); PG(16:0/16:0); PGP(a-13:0/i-21:0); Phosphate; Pyrophosphate; Water

References
PMID 16678169, PMID 21173190, PMID 22409430, PMID 16460752, PMID 18238778, PMID 24549054, PMID 7772607, PMID 14702039, PMID 17974005